guanosine ribonucleotides de novo biosynthesis in an organism or community that the file does not name
Subsystem of Rectum.out.p_ctg.gfa.seq.fa.len.circular.fa.058 (ParkinsonLab/ChickenGIT_modeling), a genome-scale metabolic model of an organism or community that the file does not name. It holds 5 reactions and 2 genes.

1. IMP:NAD+ oxidoreductase (rxn00834_c0), EC 1.1.1.205, 1.2.1.14
   H2O + NAD + IMP <-> H+ + NADH + XMP  (cytosol)
   Genes: Rectum_out_p_ctg_gfa_seq_fa_len_circular_695672_697150
   KEGG R01130; MetaNetX MNXR100830

2. Xanthosine-5'-phosphate:ammonia ligase (AMP-forming) (rxn00916_c0), EC 6.3.5.2, 6.3.4.1
   ATP + NH3 + XMP -> PPi + 3 H+ + AMP + GMP  (cytosol)
   Genes: Rectum_out_p_ctg_gfa_seq_fa_len_circular_669096_667564
   KEGG R01230; MetaNetX MNXR100383

3. Xanthosine-5'-phosphate:L-glutamine amido-ligase (AMP-forming) (rxn00917_c0), EC 6.3.5.2, 6.3.4.1
   H2O + ATP + L-Glutamine + XMP -> PPi + 3 H+ + AMP + L-Glutamate + GMP  (cytosol)
   Genes: Rectum_out_p_ctg_gfa_seq_fa_len_circular_669096_667564
   KEGG R01231; MetaNetX MNXR100384

4. 6-thioinosine 5'-monophosphate:NAD+ oxidoreductase (rxn11768_c0), EC 1.1.1.205, 1.2.1.14
   H2O + NAD + 6-Thioinosine 5'-monophosphate <-> H+ + NADH + 6-Thioxanthine 5'-monophosphate  (cytosol)
   Genes: Rectum_out_p_ctg_gfa_seq_fa_len_circular_695672_697150
   KEGG R08240; MetaNetX MNXR95106

5. 6-thioxanthine 5'-monophosphate:L-glutamine amido-ligase (AMP-forming) (rxn11772_c0), EC 6.3.5.2, 6.3.4.1
   H2O + ATP + L-Glutamine + 6-Thioxanthine 5'-monophosphate -> PPi + 3 H+ + AMP + L-Glutamate + 6-Thioguanosine monophosphate  (cytosol)
   Genes: Rectum_out_p_ctg_gfa_seq_fa_len_circular_669096_667564
   KEGG R08244; MetaNetX MNXR95107

Genes: Rectum_out_p_ctg_gfa_seq_fa_len_circular_695672_697150, Rectum_out_p_ctg_gfa_seq_fa_len_circular_669096_667564